Methane metabolism in Bacteroidales bacterium Phil12
Subsystem of 1958820.0 (lanl/friendlyNets), a genome-scale metabolic model of Bacteroidales bacterium Phil12. It holds 4 reactions and 5 genes.
The model file names no subsystems; reactions are grouped by the subsystem or pathway that their identifiers have in BiGG, VMH, KEGG or MetaCyc, so a group may be only a fragment of its pathway.

1. ATP:D-fructose-6-phosphate 1-phosphotransferase, EC 2.7.1.11
   D-fructose-6-phosphate + ATP -> D-fructose-1,6-bisphosphate + ADP + H+  (cytosol)
   Genes: MDA3823722.1 or MDA3821417.1 or MDA3822058.1

2. D-fructose-1,6-bisphosphate D-glyceraldehyde-3-phosphate-lyase (glycerone-phosphate-forming), EC 4.1.2.13
   D-fructose-1,6-bisphosphate <-> Glycerone-phosphate + Glyceraldehyde3-phosphate  (cytosol)
   Genes: MDA3823259.1

3. (2R)-O-phospho-3-sulfolactate sulfo-lyase, EC 4.4.1.19
   Phosphoenolpyruvate + Sulfite -> (2R)-Phosphosulfolactate  (cytosol)
   Genes: MDA3821721.1

4. S-(hydroxymethyl)glutathione synthase, EC 4.4.1.22
   Formaldehyde + GSH <-> S-(Hydroxymethyl)glutathione  (cytosol)

Genes: MDA3823722.1, MDA3821417.1, MDA3822058.1, MDA3823259.1, MDA3821721.1